Folate biosynthesis - Saccharolobus islandicus M.16.27
KEGG pathway sim00790
Organism: Saccharolobus islandicus M.16.27 (Prokaryotes > Archaea > Thermoproteota > Saccharolobus)
The steps and any description are KEGG's general ones. This genome's genes are matched to them by orthology.
Class: Metabolism > Metabolism of cofactors and vitamins

Molybdenum cofactor biosynthesis, GTP => molybdenum cofactor (module M00880, complete in this genome):
(1) GTP => (8S)-3',8-Cyclo-7,8-dihydroguanosine 5'-triphosphate. GTP + S-Adenosyl-L-methionine + Reduced acceptor <=> (8S)-3',8-Cyclo-7,8-dihydroguanosine 5'-triphosphate + 5'-Deoxyadenosine + L-Methionine + Acceptor (R09394, EC 4.1.99.22). Catalysed by GTP 3',8-cyclase: M1627_1859.
(2) (8S)-3',8-Cyclo-7,8-dihydroguanosine 5'-triphosphate => Precursor Z. (8S)-3',8-Cyclo-7,8-dihydroguanosine 5'-triphosphate + H2O <=> Precursor Z + Diphosphate (R11372, EC 4.6.1.17). Catalysed by cyclic pyranopterin monophosphate synthase: M1627_1422.
(3) Precursor Z => Molybdopterin. Precursor Z + 2 Thiocarboxy-[sulfur-carrier protein] <=> Molybdopterin + 2 Sulfur-carrier protein (R09395, EC 2.8.1.12). Catalysed by MoaE-MoaD fusion protein: M1627_0186.
(4) Molybdopterin => Adenylated molybdopterin. ATP + Molybdopterin <=> Diphosphate + Adenylated molybdopterin (R09726, EC 2.7.7.75). Catalysed by molybdopterin adenylyltransferase: M1627_2176.
(5) Adenylated molybdopterin => Molybdoenzyme molybdenum cofactor. Adenylated molybdopterin + Molybdate <=> Molybdoenzyme molybdenum cofactor + AMP + H2O (R09735, EC 2.10.1.1). Catalysed by molybdopterin molybdotransferase: M1627_1577.

PreQ1 biosynthesis, GTP => 7-Aminomethyl-7-deazaguanine (module M00988, partly present):
(1) GTP => Formamidopyrimidine nucleoside triphosphate. GTP + H2O <=> Formamidopyrimidine nucleoside triphosphate (R00428, EC 3.5.4.16). Catalysed by GTP cyclohydrolase IA: M1627_1857.
(2) Formamidopyrimidine nucleoside triphosphate => 2,5-Diaminopyrimidine nucleoside triphosphate. Formamidopyrimidine nucleoside triphosphate + H2O <=> 2,5-Diaminopyrimidine nucleoside triphosphate + Formate (R05046, EC 3.5.4.16). Catalysed by GTP cyclohydrolase IA: M1627_1857.
(3) 2,5-Diaminopyrimidine nucleoside triphosphate <=> 2,5-Diamino-6-(5'-triphosphoryl-3',4'-trihydroxy-2'-oxopentyl)-amino-4-oxopyrimidine (R05048, EC 3.5.4.16). Catalysed by GTP cyclohydrolase IA: M1627_1857.
(4) 2,5-Diamino-6-(5'-triphosphoryl-3',4'-trihydroxy-2'-oxopentyl)-amino-4-oxopyrimidine => 7,8-Dihydroneopterin 3'-triphosphate. 7,8-Dihydroneopterin 3'-triphosphate + H2O <=> 2,5-Diamino-6-(5'-triphosphoryl-3',4'-trihydroxy-2'-oxopentyl)-amino-4-oxopyrimidine (R04639, EC 3.5.4.16). Catalysed by GTP cyclohydrolase IA: M1627_1857.
(5) 7,8-Dihydroneopterin 3'-triphosphate => 6-Carboxy-5,6,7,8-tetrahydropterin. Reaction R09959. No gene is listed for this step.
(6) 6-Carboxy-5,6,7,8-tetrahydropterin => 7-Carboxy-7-carbaguanine. 6-Carboxy-5,6,7,8-tetrahydropterin <=> 7-Carboxy-7-carbaguanine + Ammonia (R10002, EC 4.3.99.3). Catalysed by 7-carboxy-7-deazaguanine synthase: M1627_1624.
(7) 7-Carboxy-7-carbaguanine => 7-Cyano-7-carbaguanine. 2 ATP + Ammonia + 7-Carboxy-7-carbaguanine <=> 2 AMP + 2 Diphosphate + 7-Cyano-7-carbaguanine (R09978, EC 6.3.4.20). Catalysed by 7-cyano-7-deazaguanine synthase: M1627_2180.
(8) 7-Cyano-7-carbaguanine => 7-Aminomethyl-7-carbaguanine. Reaction R07605. No gene is listed for this step.

Further reactions:
- 6-(Hydroxymethyl)-7,8-dihydropterin => 6-Hydroxymethyl-7,8-dihydropterin diphosphate. ATP + 6-(Hydroxymethyl)-7,8-dihydropterin <=> AMP + 6-Hydroxymethyl-7,8-dihydropterin diphosphate (R03503, EC 2.7.6.3). Catalysed by 2-amino-4-hydroxy-6-hydroxymethyldihydropteridine diphosphokinase: M1627_0201.
- 4a-Hydroxytetrahydrobiopterin => Dihydrobiopterin. 4a-Hydroxytetrahydrobiopterin <=> Dihydrobiopterin + H2O (R04734, EC 4.2.1.96). Catalysed by 4a-hydroxytetrahydrobiopterin dehydratase: M1627_0005.
- Molybdoenzyme molybdenum cofactor => Guanylyl molybdenum cofactor. Molybdoenzyme molybdenum cofactor + GTP <=> Guanylyl molybdenum cofactor + Diphosphate (R11581, EC 2.7.7.77). Catalysed by molybdenum cofactor guanylyltransferase: M1627_1576.
- Molybdoenzyme molybdenum cofactor => Cytidylyl molybdenum cofactor. Molybdoenzyme molybdenum cofactor + CTP <=> Cytidylyl molybdenum cofactor + Diphosphate (R11582, EC 2.7.7.76). Catalysed by molybdenum cofactor cytidylyltransferase: M1627_0222.
- 5,6,7,8-Tetrahydromethanopterin => Tetrahydrosarcinapterin. ATP + 5,6,7,8-Tetrahydromethanopterin + L-Glutamate <=> ADP + Orthophosphate + Tetrahydrosarcinapterin (R09594, EC 6.3.2.33). Catalysed by tetrahydromethanopterin:alpha-L-glutamate ligase: M1627_0143.
- 5-Phospho-alpha-D-ribose 1-diphosphate + 4-Hydroxybenzoate => 4-(beta-D-Ribofuranosyl)phenol 5'-phosphate. 5-Phospho-alpha-D-ribose 1-diphosphate + 4-Hydroxybenzoate <=> 4-(beta-D-Ribofuranosyl)phenol 5'-phosphate + CO2 + Diphosphate (R11102, EC 2.4.2.54). Catalysed by beta-ribofuranosylaminobenzene 5'-phosphate synthase: M1627_1851.

Modules complete in this genome:
- Molybdenum cofactor biosynthesis, GTP => molybdenum cofactor (M00880)
